A KEGG organism pathway
Organism: Bacillus velezensis AS43.3 (Prokaryotes > Bacteria > Bacilli > Bacillus)
The steps and any description are KEGG's general ones. This genome's genes are matched to them by orthology.

## Reactions
  Chorismate <=> Isochorismate (R01717, EC 5.4.4.2). Catalysed by isochorismate synthase: dhbC (B938_14860); menaquinone-specific isochorismate synthase: B938_14345.
  Isochorismate => (2S,3S)-2,3-Dihydro-2,3-dihydroxybenzoate. Isochorismate + H2O <=> (2S,3S)-2,3-Dihydro-2,3-dihydroxybenzoate + Pyruvate (R03037, EC 3.3.2.1). Catalysed by bifunctional isochorismate lyase / aryl carrier protein: dhbB (B938_14850).
  (2S,3S)-2,3-Dihydro-2,3-dihydroxybenzoate => 2,3-Dihydroxybenzoate. (2S,3S)-2,3-Dihydro-2,3-dihydroxybenzoate + NAD+ <=> 2,3-Dihydroxybenzoate + NADH + H+ (R01505, EC 1.3.1.28). Catalysed by 2,3-dihydro-2,3-dihydroxybenzoate dehydrogenase: dhbA (B938_14865).
  2,3-Dihydroxybenzoate => Enterochelin. 6 ATP + 3 2,3-Dihydroxybenzoate + 3 L-Serine <=> Enterochelin + 6 AMP + 6 Diphosphate (R07644, EC 6.3.2.14). Catalysed by bifunctional isochorismate lyase / aryl carrier protein: dhbB; 2,3-dihydroxybenzoate---[aryl-carrier protein] ligase: dhbE (B938_14855).

## Other genes on the map
  dhbF (B938_14845): DhbF [K04780; EC 6.2.1.66]

Name of this pathway: Biosynthesis of siderophore group nonribosomal peptides - Bacillus velezensis AS43.3
KEGG pathway bamp01053
Class: Metabolism > Metabolism of terpenoids and polyketides
